# Cardiolipin Biosynthesis CL(18:1(9Z)/20:4(5Z,8Z,11Z,14Z)/16:0/22:5(7Z,10Z,13Z,16Z,19Z)) (PW217255)

Organism: Homo sapiens
Category: Metabolic

## Description
Cardiolipin (CL) is an important component of the inner mitochondrial membrane where it constitutes about 20% of the total lipid composition. It is essential for the optimal function of numerous enzymes that are involved in mitochondrial energy metabolism (Wikipedia). Cardiolipin biosynthesis occurs mainly in the mitochondria, but there also exists an alternative synthesis route for CDP-diacylglycerol that takes place in the endoplasmic reticulum. This second route may supplement this pathway. All membrane-localized enzymes are coloured dark green in the image. First, dihydroxyacetone phosphate (or glycerone phosphate) from glycolysis is used by the cytosolic enzyme glycerol-3-phosphate dehydrogenase [NAD(+)] to synthesize sn-glycerol 3-phosphate. Second, the mitochondrial outer membrane enzyme glycerol-3-phosphate acyltransferase esterifies an acyl-group to the sn-1 position of sn-glycerol 3-phosphate to form 1-acyl-sn-glycerol 3-phosphate (lysophosphatidic acid or LPA). Third, the enzyme 1-acyl-sn-glycerol-3-phosphate acyltransferase converts LPA into phosphatidic acid (PA or 1,2-diacyl-sn-glycerol 3-phosphate) by esterifying an acyl-group to the sn-2 position of the glycerol backbone. PA is then transferred to the inner mitochondrial membrane to continue cardiolipin synthesis. Fourth, magnesium-dependent phosphatidate cytidylyltransferase catalyzes the conversion of PA into CDP-diacylglycerol. Fifth, CDP-diacylglycerol--glycerol-3-phosphate 3-phosphatidyltransferase synthesizes phosphatidylglycerophosphate (PGP). Sixth, phosphatidylglycerophosphatase and protein-tyrosine phosphatase dephosphorylates PGP to form phosphatidylglycerol (PG). Last, cardiolipin synthase catalyzes the synthesis of cardiolipin by transferring a phosphatidyl group from a second CDP-diacylglycerol to PG. It requires a divalent metal cation cofactor.

## Proteins
Glycerol-3-phosphate dehydrogenase [NAD(+)], cytoplasmic (GPD1, P21695); 1-Acyl-sn-glycerol-3-phosphate acyltransferase epsilon (AGPAT5, Q9NUQ2); Phosphatidate cytidylyltransferase 2 (CDS2, O95674); CDP-diacylglycerol--glycerol-3-phosphate 3-phosphatidyltransferase, mitochondrial (PGS1, Q32NB8); Phosphatidylglycerophosphatase and protein-tyrosine phosphatase 1 (PTPMT1, Q8WUK0); Cardiolipin synthase (CRLS1, Q9UJA2); Glycerol-3-phosphate acyltransferase

## Genes in the diagram
GPAM

## Metabolites
Arachidonyl-CoA; CDP-DG(16:0/22:5(7Z,10Z,13Z,16Z,19Z)); CDP-DG(18:1(9Z)/20:4(5Z,8Z,11Z,14Z)); Coenzyme A; Cytidine monophosphate; Cytidine triphosphate; Dihydroxyacetone phosphate; Glycerol 3-phosphate; Hydrogen Ion; LysoPA(18:1(9Z)/0:0); NAD; NADH; Oleoyl-CoA; PA(18:1(9Z)/20:4(5Z,8Z,11Z,14Z)); PG(16:0/16:0); PGP(18:1(9Z)/20:4(5Z,8Z,11Z,14Z)); Phosphate; Pyrophosphate; Water

## Reactions among these elements
1. Dihydroxyacetone phosphate + NADH => Glycerol 3-phosphate + NAD; enzyme: Glycerol-3-phosphate dehydrogenase [NAD(+)], cytoplasmic (GPD1)
2. Oleoyl-CoA + Glycerol 3-phosphate => Coenzyme A + LysoPA(18:1(9Z)/0:0); enzyme: Glycerol-3-phosphate acyltransferase (GPAM), glycerol-3-phosphate acyltransferase
3. LysoPA(18:1(9Z)/0:0) + Arachidonyl-CoA => PA(18:1(9Z)/20:4(5Z,8Z,11Z,14Z)) + Coenzyme A; enzyme: 1-Acyl-sn-glycerol-3-phosphate acyltransferase epsilon (AGPAT5)
4. Cytidine triphosphate + PA(18:1(9Z)/20:4(5Z,8Z,11Z,14Z)) => Pyrophosphate + CDP-DG(18:1(9Z)/20:4(5Z,8Z,11Z,14Z)); enzyme: Phosphatidate cytidylyltransferase 2 (CDS2)
5. CDP-DG(18:1(9Z)/20:4(5Z,8Z,11Z,14Z)) + Glycerol 3-phosphate => PGP(18:1(9Z)/20:4(5Z,8Z,11Z,14Z)) + Cytidine monophosphate; enzyme: CDP-diacylglycerol--glycerol-3-phosphate 3-phosphatidyltransferase, mitochondrial (PGS1)

## References
PMID 16678169, PMID 21173190, PMID 22409430, PMID 16460752